One subsystem of Geobacillus_kaustophilus_HTA426_SEED_model (yw595/SEED), a genome-scale metabolic model of Geobacillus kaustophilus HTA426: 6 reactions and 6 genes.

- Phosphate + H+ + Deoxyguanosine <-> Guanine + deoxyribose-1-phosphate in the cytosol. Deoxyguanosine:orthophosphate ribosyltransferase (EC 2.4.2.4), encoded by (peg.1173) or (peg.429).
- Phosphate + H+ + Deoxyadenosine <-> Adenine + deoxyribose-1-phosphate in the cytosol. Deoxyadenosine:orthophosphate ribosyltransferase (EC 2.4.2.4), encoded by (peg.1173) or (peg.429).
- deoxyribose-1-phosphate <-> deoxyribose-5-phosphate in the cytosol. 2-Deoxy-D-ribose 1-phosphate 1,5-phosphomutase (EC 5.4.2.7), encoded by peg.1174.
- deoxyribose-5-phosphate <-> Acetaldehyde + Glyceraldehyde3-phosphate in the cytosol. 2-Deoxy-D-ribose-5-phosphate acetaldehyde-lyase (EC 4.1.2.4), encoded by peg.2591.
- ADP + deoxyribose-5-phosphate <-> ATP + Thyminose in the cytosol. Deoxyribokinase (EC 2.7.1.15), encoded by (peg.221) or (peg.3272).
- Ribose 1-phosphate <-> ribose-5-phosphate in the cytosol. D-Ribose 1,5-phosphomutase (EC 5.4.2.7), encoded by peg.1174.

Genes: peg.1173, peg.429, peg.1174, peg.2591, peg.221, peg.3272

Subsystem: Deoxyribose and Deoxynucleoside Catabolism